Glycerophospholipid metabolism in an organism or community that the file does not name
Subsystem of bin48.mdl (vicru93/Community-scale-metabolic-modelling-in-AD), a genome-scale metabolic model of an organism or community that the file does not name. It holds 88 reactions and 29 genes.
The model file names no subsystems; reactions are grouped by the subsystem or pathway that their identifiers have in BiGG, VMH, KEGG or MetaCyc, so a group may be only a fragment of its pathway.

1. Lysophospholipase L1 (2-acylglycerophosphoethanolamine, n-C16:1) (periplasm) (rxn08807_c0), EC 3.1.1.5
   H2O + 1-Acyl-sn-glycero-3-phosphoethanolamine hexadec-9-enoyl <=> H+ + Glycerophosphoethanolamine + hexadecenoate  (cytosol)
   Genes: bin48.fa_assembly.RAST.CDS.956

2. Lysophospholipase L2 (2-acylglycerophosphoethanolamine, n-C12:0) (rxn08838_c0), EC 3.1.1.5
   H2O + 2-Acyl-sn-glycero-3-phosphoethanolamine dodecanoyl <=> H+ + Glycerophosphoethanolamine + ddca  (cytosol)
   Genes: bin48.fa_assembly.RAST.CDS.956

3. Lysophospholipase L1 (2-acylglycerophosphoethanolamine, n-C18:1) (periplasm) (rxn08809_c0), EC 3.1.1.5
   H2O + L-2-Lysophosphatidylethanolamine <=> H+ + Glycerophosphoethanolamine + octadecenoate  (cytosol)
   Genes: bin48.fa_assembly.RAST.CDS.956

4. Lysophospholipase L2 (2-acylglycerophosphoethanolamine, n-C16:0) (rxn08841_c0), EC 3.1.1.5
   H2O + 2-Acyl-sn-glycero-3-phosphoethanolamine (n-C16:0) <=> H+ + Palmitate + Glycerophosphoethanolamine  (cytosol)
   Genes: bin48.fa_assembly.RAST.CDS.956

5. Lysophospholipase L1 (2-acylglycerophosphotidate, n-C16:0) (periplasm) (rxn08799_c0), EC 3.1.1.5
   H2O + 1-hexadecanoyl-sn-glycerol 3-phosphate <=> 2 H+ + Glycerol-3-phosphate + Palmitate  (cytosol)
   Genes: bin48.fa_assembly.RAST.CDS.956

6. Lysophospholipase L2 (2-acylglycerophosphotidate, n-C12:0) (rxn08817_c0), EC 3.1.1.5
   H2O + 2-dodecanoyl-sn-glycerol 3-phosphate <=> 2 H+ + Glycerol-3-phosphate + ddca  (cytosol)
   Genes: bin48.fa_assembly.RAST.CDS.956

7. Lysophospholipase L1 (2-acylglycerophosphotidate, n-C12:0) (periplasm) (rxn08796_c0), EC 3.1.1.5
   H2O + 1-dodecanoyl-sn-glycerol 3-phosphate <=> H+ + Glycerol-3-phosphate + ddca  (cytosol)
   Genes: bin48.fa_assembly.RAST.CDS.956

8. Lysophospholipase L2 (2-acylglycerophosphotidate, n-C18:1) (rxn08823_c0), EC 3.1.1.5
   H2O + 2-octadec-11-enoyl-sn-glycerol 3-phosphate <=> 2 H+ + Glycerol-3-phosphate + octadecenoate  (cytosol)
   Genes: bin48.fa_assembly.RAST.CDS.956

9. Lysophospholipase L1 (2-acylglycerophosphotidate, n-C18:1) (periplasm) (rxn08802_c0), EC 3.1.1.5
   H2O + 1-octadec-11-enoyl-sn-glycerol 3-phosphate <=> 2 H+ + Glycerol-3-phosphate + octadecenoate  (cytosol)
   Genes: bin48.fa_assembly.RAST.CDS.956

10. glycerol-3-phosphate acyltransferase (C18:0) (rxn08551_c0), EC 2.3.1.15
   H+ + Glycerol-3-phosphate + Octadecanoyl-ACP => ACP + 1-octadecanoyl-sn-glycerol 3-phosphate  (cytosol)
   Genes: bin48.fa_assembly.RAST.CDS.2632_mRNA and bin48.fa_assembly.RAST.CDS.2632

11. Lysophospholipase L1 (2-acylglycerophosphotidate, n-C18:0) (periplasm) (rxn08801_c0), EC 3.1.1.5
   H2O + 1-octadecanoyl-sn-glycerol 3-phosphate <=> H+ + Glycerol-3-phosphate + ocdca  (cytosol)
   Genes: bin48.fa_assembly.RAST.CDS.956

12. Lysophospholipase L2 (2-acylglycerophosphotidate, n-C18:0) (rxn08822_c0), EC 3.1.1.5
   H2O + 2-octadecanoyl-sn-glycerol 3-phosphate <=> 2 H+ + Glycerol-3-phosphate + ocdca  (cytosol)
   Genes: bin48.fa_assembly.RAST.CDS.956

13. Lysophospholipase L2 (2-acylglycerophosphotidate, n-C16:1) (rxn08821_c0), EC 3.1.1.5
   H2O + 2-hexadec-9-enoyl-sn-glycerol 3-phosphate <=> 2 H+ + Glycerol-3-phosphate + hexadecenoate  (cytosol)
   Genes: bin48.fa_assembly.RAST.CDS.956

14. glycerol-3-phosphate acyltransferase (C12:0) (rxn08546_c0), EC 2.3.1.15
   Glycerol-3-phosphate + Dodecanoyl-ACP => ACP + 1-dodecanoyl-sn-glycerol 3-phosphate  (cytosol)
   Genes: bin48.fa_assembly.RAST.CDS.576_mRNA and bin48.fa_assembly.RAST.CDS.2632_mRNA and bin48.fa_assembly.RAST.CDS.576 and bin48.fa_assembly.RAST.CDS.2632

15. Lysophospholipase L2 (2-acylglycerophosphotidate, n-C16:0) (rxn08820_c0), EC 3.1.1.5
   H2O + 2-hexadecanoyl-sn-glycerol 3-phosphate <=> 2 H+ + Glycerol-3-phosphate + Palmitate  (cytosol)
   Genes: bin48.fa_assembly.RAST.CDS.956

16. glycerol-3-phosphate acyltransferase (C14:0) (rxn08547_c0), EC 2.3.1.15
   Glycerol-3-phosphate + Myristoyl-ACP => ACP + 1-tetradecanoyl-sn-glycerol 3-phosphate  (cytosol)
   Genes: bin48.fa_assembly.RAST.CDS.2632_mRNA and bin48.fa_assembly.RAST.CDS.2632

17. 1-tetradecanoyl-sn-glycerol 3-phosphate O-acyltransferase (n-C14:0) (rxn08084_c0), EC 2.3.1.51
   H+ + Myristoyl-ACP + 1-tetradecanoyl-sn-glycerol 3-phosphate => ACP + 1,2-ditetradecanoyl-sn-glycerol 3-phosphate  (cytosol)
   Genes: bin48.fa_assembly.RAST.CDS.577 and bin48.fa_assembly.RAST.CDS.577_mRNA and bin48.fa_assembly.RAST.CDS.1736 and bin48.fa_assembly.RAST.CDS.1736_mRNA

18. CDP-diacylglycerol synthetase (n-C14:0) (rxn08307_c0), EC 2.7.7.41
   CTP + 1,2-ditetradecanoyl-sn-glycerol 3-phosphate => PPi + H+ + CDP-1,2-ditetradecanoylglycerol  (cytosol)
   Genes: bin48.fa_assembly.RAST.CDS.234_mRNA and bin48.fa_assembly.RAST.CDS.234

19. Phosphatidylserine syntase (n-C14:0) (rxn09206_c0), EC 2.7.8.8
   L-Serine + CDP-1,2-ditetradecanoylglycerol => CMP + 2 H+ + phosphatidylserine ditetradecanoyl  (cytosol)
   Genes: bin48.fa_assembly.RAST.CDS.835 and bin48.fa_assembly.RAST.CDS.835_mRNA

20. Phosphatidylserine decarboxylase (n-C14:0) (rxn09198_c0), EC 4.1.1.65
   2 H+ + phosphatidylserine ditetradecanoyl => CO2 + phosphatidylethanolamine ditetradecanoyl  (cytosol)
   Genes: bin48.fa_assembly.RAST.CDS.490 and bin48.fa_assembly.RAST.CDS.490_mRNA

21. Lysophospholipase L1 (2-acylglycerophosphotidate, n-C14:0) (periplasm) (rxn08797_c0), EC 3.1.1.5
   H2O + 1-tetradecanoyl-sn-glycerol 3-phosphate <=> H+ + Glycerol-3-phosphate + Myristic acid  (cytosol)
   Genes: bin48.fa_assembly.RAST.CDS.956

22. sn-Glycerol-3-phosphate:(acceptor) 2-oxidoreductase (rxn00616_c0), EC 1.1.99.5, 1.1.5.3
   FAD + H+ + Glycerol-3-phosphate <=> Glycerone-phosphate + FADH2  (cytosol)
   Genes: (bin48.fa_assembly.RAST.CDS.1718_mRNA and bin48.fa_assembly.RAST.CDS.1718) or (bin48.fa_assembly.RAST.CDS.1717 and bin48.fa_assembly.RAST.CDS.1717_mRNA)

23. glycerol-3-phosphate acyltransferase (C18:1) (rxn08552_c0), EC 2.3.1.15
   2 H+ + Glycerol-3-phosphate + Octadecenoyl-ACP => ACP + 1-octadec-11-enoyl-sn-glycerol 3-phosphate  (cytosol)
   Genes: bin48.fa_assembly.RAST.CDS.2632_mRNA and bin48.fa_assembly.RAST.CDS.2632

24. 1-octadec-7-enoyl-sn-glycerol 3-phosphate O-acyltransferase (n-C18:1) (rxn08089_c0), EC 2.3.1.51
   H+ + Octadecenoyl-ACP + 1-octadec-11-enoyl-sn-glycerol 3-phosphate => ACP + 1,2-dioctadec-11-enoyl-sn-glycerol 3-phosphate  (cytosol)
   Genes: bin48.fa_assembly.RAST.CDS.577 and bin48.fa_assembly.RAST.CDS.577_mRNA and bin48.fa_assembly.RAST.CDS.1736 and bin48.fa_assembly.RAST.CDS.1736_mRNA

25. CDP-diacylglycerol synthetase (n-C18:1) (rxn08312_c0), EC 2.7.7.41
   CTP + 1,2-dioctadec-11-enoyl-sn-glycerol 3-phosphate => PPi + H+ + CDP-1,2-dioctadec-11-enoylglycerol  (cytosol)
   Genes: bin48.fa_assembly.RAST.CDS.234_mRNA and bin48.fa_assembly.RAST.CDS.234

26. Phosphatidylserine syntase (n-C18:1) (rxn09211_c0), EC 2.7.8.8
   L-Serine + CDP-1,2-dioctadec-11-enoylglycerol => CMP + 2 H+ + phosphatidylserine dioctadec-11-enoyl  (cytosol)
   Genes: bin48.fa_assembly.RAST.CDS.835 and bin48.fa_assembly.RAST.CDS.835_mRNA

27. Phosphatidylserine decarboxylase (n-C18:1) (rxn09203_c0), EC 4.1.1.65
   2 H+ + phosphatidylserine dioctadec-11-enoyl => CO2 + phosphatidylethanolamine dioctadec-11-enoyl  (cytosol)
   Genes: bin48.fa_assembly.RAST.CDS.490 and bin48.fa_assembly.RAST.CDS.490_mRNA

28. Lysophospholipase L2 (2-acylglycerophosphotidate, n-C14:0) (rxn08818_c0), EC 3.1.1.5
   H2O + 2-tetradecanoyl-sn-glycerol 3-phosphate <=> 2 H+ + Glycerol-3-phosphate + Myristic acid  (cytosol)
   Genes: bin48.fa_assembly.RAST.CDS.956

29. Glycerophosphodiester phosphodiesterase (Glycerophosphoserine) (rxn08668_c0), EC 3.1.4.46
   H2O + Glycerophosphoserine <=> L-Serine + H+ + Glycerol-3-phosphate  (cytosol)
   Genes: bin48.fa_assembly.RAST.CDS.739_mRNA and bin48.fa_assembly.RAST.CDS.739

30. Phosphatidylserine syntase (n-C16:1) (rxn09209_c0), EC 2.7.8.8
   L-Serine + CDP-1,2-dihexadec-9-enoylglycerol => CMP + 2 H+ + phosphatidylserine dihexadec-9-enoyl  (cytosol)
   Genes: bin48.fa_assembly.RAST.CDS.835 and bin48.fa_assembly.RAST.CDS.835_mRNA

31. Phosphatidylserine decarboxylase (n-C16:1) (rxn09201_c0), EC 4.1.1.65
   2 H+ + phosphatidylserine dihexadec-9-enoyl => CO2 + phosphatidylethanolamine dihexadec-9enoyl  (cytosol)
   Genes: bin48.fa_assembly.RAST.CDS.490 and bin48.fa_assembly.RAST.CDS.490_mRNA

32. Phosphatidylserine syntase (n-C18:0) (rxn09210_c0), EC 2.7.8.8
   L-Serine + CDP-1,2-dioctadecanoylglycerol => CMP + 2 H+ + phosphatidylserine dioctadecanoyl  (cytosol)
   Genes: bin48.fa_assembly.RAST.CDS.835 and bin48.fa_assembly.RAST.CDS.835_mRNA

33. Phosphatidylserine decarboxylase (n-C18:0) (rxn09202_c0), EC 4.1.1.65
   2 H+ + phosphatidylserine dioctadecanoyl => CO2 + phosphatidylethanolamine dioctadecanoyl  (cytosol)
   Genes: bin48.fa_assembly.RAST.CDS.490 and bin48.fa_assembly.RAST.CDS.490_mRNA

34. Phosphatidylserine syntase (n-C12:0) (rxn09205_c0), EC 2.7.8.8
   L-Serine + CDP-1,2-didodecanoylglycerol => CMP + 2 H+ + phosphatidylserine didodecanoyl  (cytosol)
   Genes: bin48.fa_assembly.RAST.CDS.835 and bin48.fa_assembly.RAST.CDS.835_mRNA

35. Phosphatidylserine decarboxylase (n-C12:0) (rxn09197_c0), EC 4.1.1.65
   2 H+ + phosphatidylserine didodecanoyl => CO2 + phosphatidylethanolamine didodecanoyl  (cytosol)
   Genes: bin48.fa_assembly.RAST.CDS.490 and bin48.fa_assembly.RAST.CDS.490_mRNA

36. Phosphatidylserine syntase (n-C14:1) (rxn09207_c0), EC 2.7.8.8
   L-Serine + CDP-1,2-ditetradec-7-enoylglycerol => CMP + 2 H+ + phosphatidylserine ditetradec-7-enoyl  (cytosol)
   Genes: bin48.fa_assembly.RAST.CDS.835 and bin48.fa_assembly.RAST.CDS.835_mRNA

37. Phosphatidylserine decarboxylase (n-C14:1) (rxn09199_c0), EC 4.1.1.65
   2 H+ + phosphatidylserine ditetradec-7-enoyl => CO2 + phosphatidylethanolamine ditetradec-7-enoyl  (cytosol)
   Genes: bin48.fa_assembly.RAST.CDS.490 and bin48.fa_assembly.RAST.CDS.490_mRNA

38. Phosphatidylserine syntase (n-C16:0) (rxn09208_c0), EC 2.7.8.8
   L-Serine + CDP-1,2-dihexadecanoylglycerol => CMP + 2 H+ + phosphatidylserine dihexadecanoyl  (cytosol)
   Genes: bin48.fa_assembly.RAST.CDS.835 and bin48.fa_assembly.RAST.CDS.835_mRNA

39. Phosphatidylserine decarboxylase (n-C16:0) (rxn09200_c0), EC 4.1.1.65
   2 H+ + phosphatidylserine dihexadecanoyl => CO2 + phosphatidylethanolamine dihexadecanoyl  (cytosol)
   Genes: bin48.fa_assembly.RAST.CDS.490 and bin48.fa_assembly.RAST.CDS.490_mRNA

40. apolipoprotein N-acyltransferase (phosphatidylethanolamine, periplasm) (rxn08119_c0)
   applipoprotein + phosphatidylethanolamine dihexadecanoyl <=> H+ + Lipoprotein + 2-Acyl-sn-glycero-3-phosphoethanolamine (n-C16:0)  (cytosol)
   Genes: bin48.fa_assembly.RAST.CDS.403 or (bin48.fa_assembly.RAST.CDS.2179 and bin48.fa_assembly.RAST.CDS.403)

41. apolipoprotein N-acyltransferase (phosphatidylglycerol, periplasm) (rxn08120_c0)
   applipoprotein + Phosphatidylglycerol dihexadecanoyl <=> H+ + Lipoprotein + 2-Acyl-sn-glycero-3-phosphoglycerol hexadecanoyl  (cytosol)
   Genes: bin48.fa_assembly.RAST.CDS.403 or (bin48.fa_assembly.RAST.CDS.2179 and bin48.fa_assembly.RAST.CDS.403)

42. Lysophospholipase L2 (2-acylglycerophosphoglycerol, n-C16:0) (rxn08848_c0), EC 3.1.1.5
   H2O + 2-Acyl-sn-glycero-3-phosphoglycerol hexadecanoyl <=> H+ + Palmitate + Glycerophosphoglycerol  (cytosol)
   Genes: bin48.fa_assembly.RAST.CDS.956

43. Lysophospholipase L1 (2-acylglycerophosphoglycerol, n-C16:0) (periplasm) (rxn08813_c0), EC 3.1.1.5
   H2O + 1-Acyl-sn-glycero-3-phosphoglycerol hexadecanoyl <=> H+ + Palmitate + Glycerophosphoglycerol  (cytosol)
   Genes: bin48.fa_assembly.RAST.CDS.956

44. Lysophospholipase L1 (2-acylglycerophosphoethanolamine, n-C16:0) (periplasm) (rxn08806_c0), EC 3.1.1.5
   H2O + 1-Acyl-sn-glycero-3-phosphoethanolamine hexadecanoyl <=> H+ + Palmitate + Glycerophosphoethanolamine  (cytosol)
   Genes: bin48.fa_assembly.RAST.CDS.956

45. Lysophospholipase L2 (2-acylglycerophosphoethanolamine, n-C18:1) (rxn08844_c0), EC 3.1.1.5
   H2O + 2-Acyl-sn-glycero-3-phosphoethanolamine octadec-11-enoyl <=> H+ + Glycerophosphoethanolamine + octadecenoate  (cytosol)
   Genes: bin48.fa_assembly.RAST.CDS.956

46. Lysophospholipase L2 (2-acylglycerophosphoethanolamine, n-C14:0) (rxn08839_c0), EC 3.1.1.5
   H2O + 2-Acyl-sn-glycero-3-phosphoethanolamine tetradecanoyl <=> H+ + Glycerophosphoethanolamine + Myristic acid  (cytosol)
   Genes: bin48.fa_assembly.RAST.CDS.956

47. Lysophospholipase L2 (2-acylglycerophosphoethanolamine, n-C18:0) (rxn08843_c0), EC 3.1.1.5
   H2O + 2-Acyl-sn-glycero-3-phosphoethanolamine (n-C18:0) <=> H+ + Glycerophosphoethanolamine + ocdca  (cytosol)
   Genes: bin48.fa_assembly.RAST.CDS.956

48. Lysophospholipase L1 (2-acylglycerophosphoethanolamine, n-C14:0) (periplasm) (rxn08804_c0), EC 3.1.1.5
   H2O + 1-Acyl-sn-glycero-3-phosphoethanolamine tetradecanoyl <=> H+ + Glycerophosphoethanolamine + Myristic acid  (cytosol)
   Genes: bin48.fa_assembly.RAST.CDS.956

49. Lysophospholipase L1 (2-acylglycerophosphoethanolamine, n-C12:0) (periplasm) (rxn08803_c0), EC 3.1.1.5
   H2O + 1-Acyl-sn-glycero-3-phosphoethanolamine dodecanoyl <=> H+ + Glycerophosphoethanolamine + ddca  (cytosol)
   Genes: bin48.fa_assembly.RAST.CDS.956

50. sn-Glycero-3-phosphoethanolamine glycerophosphohydrolase (rxn01073_c0), EC 3.1.4.2, 3.1.4.46
   H2O + Glycerophosphoethanolamine => H+ + Glycerol-3-phosphate + Aminoethanol  (cytosol)
   Genes: bin48.fa_assembly.RAST.CDS.739_mRNA and bin48.fa_assembly.RAST.CDS.739

51. glycerol-3-phosphate acyltransferase (C14:1) (rxn08548_c0), EC 2.3.1.15
   2 H+ + Glycerol-3-phosphate + Tetradecenoyl-ACP => ACP + 1-tetradec-7-enoyl-sn-glycerol 3-phosphate  (cytosol)
   Genes: (bin48.fa_assembly.RAST.CDS.2632_mRNA and bin48.fa_assembly.RAST.CDS.2632) or (bin48.fa_assembly.RAST.CDS.576_mRNA and bin48.fa_assembly.RAST.CDS.576)

52. Lysophospholipase L1 (2-acylglycerophosphotidate, n-C14:1) (periplasm) (rxn08798_c0), EC 3.1.1.5
   H2O + 1-tetradec-7-enoyl-sn-glycerol 3-phosphate => 2 H+ + Glycerol-3-phosphate + tetradecenoate  (cytosol)
   Genes: bin48.fa_assembly.RAST.CDS.956

53. glycerol-3-phosphate acyltransferase (C16:1) (rxn08550_c0), EC 2.3.1.15
   2 H+ + Glycerol-3-phosphate + Hexadecenoyl-ACP => ACP + 1-hexadec-9-enoyl-sn-glycerol 3-phosphate  (cytosol)
   Genes: bin48.fa_assembly.RAST.CDS.2632_mRNA and bin48.fa_assembly.RAST.CDS.2632

54. Lysophospholipase L1 (2-acylglycerophosphotidate, n-C16:1) (periplasm) (rxn08800_c0), EC 3.1.1.5
   H2O + 1-hexadec-9-enoyl-sn-glycerol 3-phosphate <=> 2 H+ + Glycerol-3-phosphate + hexadecenoate  (cytosol)
   Genes: bin48.fa_assembly.RAST.CDS.956

55. glycerol-3-phosphate acyltransferase (C16:0) (rxn08549_c0), EC 2.3.1.15
   2 H+ + Glycerol-3-phosphate + Palmitoyl-ACP => ACP + 1-hexadecanoyl-sn-glycerol 3-phosphate  (cytosol)
   Genes: (bin48.fa_assembly.RAST.CDS.2632_mRNA and bin48.fa_assembly.RAST.CDS.2632) or (bin48.fa_assembly.RAST.CDS.576_mRNA and bin48.fa_assembly.RAST.CDS.576)

56. Phosphatidylglycerol synthase (n-C18:0) (rxn09113_c0), EC 2.7.8.5
   Glycerol-3-phosphate + CDP-1,2-dioctadecanoylglycerol => CMP + Phosphatidylglycerophosphate dioctadecanoyl  (cytosol)

57. phosphatidylglycerol phosphate phosphatase (n-C18:0) (rxn09106_c0), EC 3.1.3.27
   H2O + Phosphatidylglycerophosphate dioctadecanoyl => Phosphate + H+ + Phosphatidylglycerol dioctadecanoyl  (cytosol)
   Genes: bin48.fa_assembly.RAST.CDS.359_mRNA and bin48.fa_assembly.RAST.CDS.359

58. Lysophospholipase L1 (2-acylglycerophosphoglycerol, n-C16:1) (periplasm) (rxn08814_c0), EC 3.1.1.5
   H2O + 1-Acyl-sn-glycero-3-phosphoglycerol hexadec-9-enoyl <=> H+ + Glycerophosphoglycerol + hexadecenoate  (cytosol)
   Genes: bin48.fa_assembly.RAST.CDS.956

59. Glycerophosphodiester phosphodiesterase (Glycerophosphoglycerol) (rxn08669_c0), EC 3.1.4.46
   H2O + Glycerophosphoglycerol => H+ + Glycerol-3-phosphate + Glycerol  (cytosol)
   Genes: bin48.fa_assembly.RAST.CDS.739_mRNA and bin48.fa_assembly.RAST.CDS.739

60. Lysophospholipase L2 (2-acylglycerophosphoglycerol, n-C12:0) (rxn08845_c0), EC 3.1.1.5
   H2O + 2-Acyl-sn-glycero-3-phosphoglycerol dodecanoyl <=> H+ + ddca + Glycerophosphoglycerol  (cytosol)
   Genes: bin48.fa_assembly.RAST.CDS.956

61. Lysophospholipase L1 (2-acylglycerophosphoglycerol, n-C12:0) (periplasm) (rxn08810_c0), EC 3.1.1.5
   H2O + 1-Acyl-sn-glycero-3-phosphoglycerol dodecanoyl <=> H+ + ddca + Glycerophosphoglycerol  (cytosol)
   Genes: bin48.fa_assembly.RAST.CDS.956

62. Lysophospholipase L1 (2-acylglycerophosphoglycerol, n-C18:0) (periplasm) (rxn08815_c0), EC 3.1.1.5
   H2O + 1-Acyl-sn-glycero-3-phosphoglycerol octadecanoyl <=> H+ + ocdca + Glycerophosphoglycerol  (cytosol)
   Genes: bin48.fa_assembly.RAST.CDS.956

63. Lysophospholipase L2 (2-acylglycerophosphoglycerol, n-C18:0) (rxn08850_c0), EC 3.1.1.5
   H2O + 2-Acyl-sn-glycero-3-phosphoglycerol octadecanoyl <=> H+ + ocdca + Glycerophosphoglycerol  (cytosol)
   Genes: bin48.fa_assembly.RAST.CDS.956

64. Lysophospholipase L1 (2-acylglycerophosphoglycerol, n-C14:1) (periplasm) (rxn08812_c0), EC 3.1.1.5
   H2O + 1-Acyl-sn-glycero-3-phosphoglycerol tetradec-7-enoyl <=> H+ + Glycerophosphoglycerol + tetradecenoate  (cytosol)
   Genes: bin48.fa_assembly.RAST.CDS.956

65. Lysophospholipase L2 (2-acylglycerophosphoglycerol, n-C14:0) (rxn08846_c0), EC 3.1.1.5
   H2O + 2-Acyl-sn-glycero-3-phosphoglycerol tetradecanoyl <=> H+ + Glycerophosphoglycerol + Myristic acid  (cytosol)
   Genes: bin48.fa_assembly.RAST.CDS.956

66. Lysophospholipase L2 (2-acylglycerophosphoglycerol, n-C18:1) (rxn08851_c0), EC 3.1.1.5
   H2O + 2-Acyl-sn-glycero-3-phosphoglycerol octadec-11-enoyl <=> H+ + Glycerophosphoglycerol + octadecenoate  (cytosol)
   Genes: bin48.fa_assembly.RAST.CDS.956

67. Lysophospholipase L1 (2-acylglycerophosphoglycerol, n-C14:0) (periplasm) (rxn08811_c0), EC 3.1.1.5
   H2O + 1-Acyl-sn-glycero-3-phosphoglycerol tetradecanoyl <=> H+ + Glycerophosphoglycerol + Myristic acid  (cytosol)
   Genes: bin48.fa_assembly.RAST.CDS.956

68. Lysophospholipase L1 (2-acylglycerophosphoglycerol, n-C18:1) (periplasm) (rxn08816_c0), EC 3.1.1.5
   H2O + 1-Acyl-sn-glycero-3-phosphoglycerol octadec-11-enoyl <=> H+ + Glycerophosphoglycerol + octadecenoate  (cytosol)
   Genes: bin48.fa_assembly.RAST.CDS.956

69. Lysophospholipase L2 (2-acylglycerophosphoglycerol, n-C16:1) (rxn08849_c0), EC 3.1.1.5
   H2O + 2-Acyl-sn-glycero-3-phosphoglycerol hexadec-9-enoyl <=> H+ + Glycerophosphoglycerol + hexadecenoate  (cytosol)
   Genes: bin48.fa_assembly.RAST.CDS.956

70. Lysophospholipase L2 (2-acylglycerophosphoethanolamine, n-C16:1) (rxn08842_c0), EC 3.1.1.5
   H2O + 2-Acyl-sn-glycero-3-phosphoethanolamine hexadec-9-enoyl <=> H+ + Glycerophosphoethanolamine + hexadecenoate  (cytosol)
   Genes: bin48.fa_assembly.RAST.CDS.956

71. Lysophospholipase L1 (2-acylglycerophosphoethanolamine, n-C14:1) (periplasm) (rxn08805_c0), EC 3.1.1.5
   H2O + 1-Acyl-sn-glycero-3-phosphoethanolamine tetradec-7-enoyl <=> H+ + Glycerophosphoethanolamine + tetradecenoate  (cytosol)
   Genes: bin48.fa_assembly.RAST.CDS.956

72. ethanolamine ammonia-lyase (acetaldehyde-forming) (rxn00539_c0), EC 4.3.1.7
   Aminoethanol => NH3 + Acetaldehyde  (cytosol)
   Genes: bin48.fa_assembly.RAST.CDS.2015_mRNA and bin48.fa_assembly.RAST.CDS.2015 and bin48.fa_assembly.RAST.CDS.2014 and bin48.fa_assembly.RAST.CDS.2014_mRNA

73. CDP-diacylglycerol synthetase (n-C14:1) (rxn08308_c0), EC 2.7.7.41
   CTP + 1,2-ditetradec-7-enoyl-sn-glycerol 3-phosphate => PPi + H+ + CDP-1,2-ditetradec-7-enoylglycerol  (cytosol)
   Genes: bin48.fa_assembly.RAST.CDS.234_mRNA and bin48.fa_assembly.RAST.CDS.234

74. phosphatidylglycerol phosphate phosphatase (n-C16:1) (rxn09105_c0), EC 3.1.3.27
   H2O + Phosphatidylglycerophosphate dihexadec-9-enoyl => Phosphate + H+ + Phosphatidylglycerol dihexadec-9-enoyl  (cytosol)
   Genes: bin48.fa_assembly.RAST.CDS.359_mRNA and bin48.fa_assembly.RAST.CDS.359

75. sn-Glycero-3-phosphocholine glycerophosphohydrolase (rxn00758_c0), EC 3.1.4.2, 3.1.4.46
   H2O + Glycerophosphocholine => H+ + Glycerol-3-phosphate + Choline  (cytosol)
   Genes: bin48.fa_assembly.RAST.CDS.739_mRNA and bin48.fa_assembly.RAST.CDS.739

76. CDP-diacylglycerol synthetase (n-C18:0) (rxn08311_c0), EC 2.7.7.41
   CTP + 1,2-dioctadecanoyl-sn-glycerol 3-phosphate => PPi + H+ + CDP-1,2-dioctadecanoylglycerol  (cytosol)
   Genes: bin48.fa_assembly.RAST.CDS.234_mRNA and bin48.fa_assembly.RAST.CDS.234

77. CDP-diacylglycerol synthetase (n-C12:0) (rxn08306_c0), EC 2.7.7.41
   CTP + 1,2-didodecanoyl-sn-glycerol 3-phosphate => PPi + H+ + CDP-1,2-didodecanoylglycerol  (cytosol)
   Genes: bin48.fa_assembly.RAST.CDS.234_mRNA and bin48.fa_assembly.RAST.CDS.234

78. phosphatidylglycerol phosphate phosphatase (n-C14:1) (rxn09103_c0), EC 3.1.3.27
   H2O + Phosphatidylglycerophosphate ditetradec-7-enoyl => Phosphate + H+ + Phosphatidylglycerol ditetradec-7-enoyl  (cytosol)
   Genes: bin48.fa_assembly.RAST.CDS.359_mRNA and bin48.fa_assembly.RAST.CDS.359

79. CDP-diacylglycerol synthetase (n-C16:1) (rxn08310_c0), EC 2.7.7.41
   CTP + 1,2-dihexadec-9-enoyl-sn-glycerol 3-phosphate => PPi + H+ + CDP-1,2-dihexadec-9-enoylglycerol  (cytosol)
   Genes: bin48.fa_assembly.RAST.CDS.234_mRNA and bin48.fa_assembly.RAST.CDS.234

80. Lysophospholipase L2 (2-acylglycerophosphoglycerol, n-C14:1) (rxn08847_c0), EC 3.1.1.5
   H2O + 2-Acyl-sn-glycero-3-phosphoglycerol tetradec-7-enoyl => H+ + Glycerophosphoglycerol + tetradecenoate  (cytosol)
   Genes: bin48.fa_assembly.RAST.CDS.956

81. phosphatidylglycerol phosphate phosphatase (n-C14:0) (rxn09102_c0), EC 3.1.3.27
   H2O + Phosphatidylglycerophosphate ditetradecanoyl => Phosphate + H+ + Phosphatidylglycerol ditetradecanoyl  (cytosol)
   Genes: bin48.fa_assembly.RAST.CDS.359_mRNA and bin48.fa_assembly.RAST.CDS.359

82. Lysophospholipase L2 (2-acylglycerophosphoethanolamine, n-C14:1) (rxn08840_c0), EC 3.1.1.5
   H2O + 2-Acyl-sn-glycero-3-phosphoethanolamine tetradec-7-enoyl => H+ + Glycerophosphoethanolamine + tetradecenoate  (cytosol)
   Genes: bin48.fa_assembly.RAST.CDS.956

83. phosphatidylglycerol phosphate phosphatase (n-C14:0) (rxn09101_c0), EC 3.1.3.27
   H2O + Phosphatidylglycerophosphate didodecanoyl => Phosphate + H+ + Phosphatidylglycerol didodecanoyl  (cytosol)
   Genes: bin48.fa_assembly.RAST.CDS.359_mRNA and bin48.fa_assembly.RAST.CDS.359

84. CDP-diacylglycerol synthetase (n-C16:0) (rxn08309_c0), EC 2.7.7.41
   CTP + 1,2-dihexadecanoyl-sn-glycerol 3-phosphate => PPi + H+ + CDP-1,2-dihexadecanoylglycerol  (cytosol)
   Genes: bin48.fa_assembly.RAST.CDS.234_mRNA and bin48.fa_assembly.RAST.CDS.234

85. Lysophospholipase L1 (2-acylglycerophosphoethanolamine, n-C18:0) (periplasm) (rxn08808_c0), EC 3.1.1.5
   H2O + H+ + L-2-Lysophosphatidylethanolamine => Glycerophosphoethanolamine + ocdca  (cytosol)
   Genes: bin48.fa_assembly.RAST.CDS.956

86. Lysophospholipase L2 (2-acylglycerophosphotidate, n-C14:1) (rxn08819_c0), EC 3.1.1.5
   H2O + 2-tetradec-7-enoyl-sn-glycerol 3-phosphate => 2 H+ + Glycerol-3-phosphate + tetradecenoate  (cytosol)
   Genes: bin48.fa_assembly.RAST.CDS.956

87. phosphatidylglycerol phosphate phosphatase (n-C16:0) (rxn09104_c0), EC 3.1.3.27
   H2O + Phosphatidylglycerophosphate dihexadecanoyl => Phosphate + H+ + Phosphatidylglycerol dihexadecanoyl  (cytosol)
   Genes: bin48.fa_assembly.RAST.CDS.359_mRNA and bin48.fa_assembly.RAST.CDS.359

88. phosphatidylglycerol phosphate phosphatase (n-C18:1) (rxn09107_c0), EC 3.1.3.27
   H2O + Phosphatidylglycerophosphate dioctadec-11-enoyl => Phosphate + H+ + Phosphatidylglycerol dioctadec-11-enoyl  (cytosol)
   Genes: bin48.fa_assembly.RAST.CDS.359_mRNA and bin48.fa_assembly.RAST.CDS.359

Genes: bin48.fa_assembly.RAST.CDS.956, bin48.fa_assembly.RAST.CDS.577, bin48.fa_assembly.RAST.CDS.577_mRNA, bin48.fa_assembly.RAST.CDS.1736, bin48.fa_assembly.RAST.CDS.1736_mRNA, bin48.fa_assembly.RAST.CDS.2015_mRNA, bin48.fa_assembly.RAST.CDS.2015, bin48.fa_assembly.RAST.CDS.2014, bin48.fa_assembly.RAST.CDS.2014_mRNA, bin48.fa_assembly.RAST.CDS.234_mRNA, bin48.fa_assembly.RAST.CDS.234, bin48.fa_assembly.RAST.CDS.835, bin48.fa_assembly.RAST.CDS.835_mRNA, bin48.fa_assembly.RAST.CDS.739_mRNA, bin48.fa_assembly.RAST.CDS.739, bin48.fa_assembly.RAST.CDS.490, bin48.fa_assembly.RAST.CDS.490_mRNA, bin48.fa_assembly.RAST.CDS.359_mRNA, bin48.fa_assembly.RAST.CDS.359, bin48.fa_assembly.RAST.CDS.2632_mRNA, bin48.fa_assembly.RAST.CDS.2632, bin48.fa_assembly.RAST.CDS.403, bin48.fa_assembly.RAST.CDS.2179, bin48.fa_assembly.RAST.CDS.576_mRNA, bin48.fa_assembly.RAST.CDS.576, bin48.fa_assembly.RAST.CDS.1718_mRNA, bin48.fa_assembly.RAST.CDS.1718, bin48.fa_assembly.RAST.CDS.1717, bin48.fa_assembly.RAST.CDS.1717_mRNA